Phenylalanine, tyrosine and tryptophan biosynthesis in Treponema azotonutricium (strain ATCC BAA-888 / DSM 13862 / ZAS-9)
Subsystem of Path2Models BMID000000140411, a genome-scale metabolic model of Treponema azotonutricium (strain ATCC BAA-888 / DSM 13862 / ZAS-9). It holds 21 reactions and 21 genes.
The model assigns no subsystems; reactions are grouped by the KEGG pathway of their KEGG reaction, so a group may be only a fragment of its pathway. Arrows are two-way because the pipeline did not curate directions.

- H2O + D-glyceraldehyde 3-phosphate + L-tryptophan zwitterion ⇌ L-serine + (1S,2R)-1-C-(indol-3-yl)glycerol 3-phosphate(2-) in the intracellular. L-serine hydro-lyase [adding 1-C-(indol-3-yl)glycerol 3-phosphate; L-tryptophan and glyceraldehyde-3-phosphate-forming] (EC 4.2.1.20), encoded by TREAZ_2054. KEGG R02722.
- H2O + L-tryptophan zwitterion ⇌ indole + L-serine in the intracellular. L-serine hydro-lyase (adding indole; L-tryptophan-forming) (EC 4.2.1.122, 4.2.1.20), encoded by TREAZ_2054. KEGG R00674.
- 2-oxoglutarate + L-tyrosine zwitterion ⇌ 3-(4-hydroxyphenyl)pyruvate + L-glutamate in the intracellular. L-tyrosine:2-oxoglutarate aminotransferase (EC 2.6.1.1, 2.6.1.5, 2.6.1.57, 2.6.1.9), encoded by TREAZ_0465 or TREAZ_3236. KEGG R00734.
- prephenate + NAD(+) ⇌ NADH(2-) + CO(2) + 3-(4-hydroxyphenyl)pyruvate in the intracellular. Prephenate:NAD+ oxidoreductase(decarboxylating) (EC 1.3.1.12, 1.3.1.43, 1.3.1.52), encoded by TREAZ_0057 or MetaCyc_GHPL_2281_MONOMER. KEGG R01728.
- CO(2) + 3-(4-hydroxyphenyl)pyruvate + NADPH ⇌ NADP(+) + prephenate in the intracellular. Prephenate:NADP+ oxidoreductase(decarboxylating) (EC 1.3.1.13, 1.3.1.43), encoded by TREAZ_0057. KEGG R01730.
- H(+) + NADPH + 3-Dehydroshikimate ⇌ NADP(+) + shikimate in the intracellular. Shikimate:NADP+ 3-oxidoreductase (EC 1.1.1.25, 1.1.1.282), encoded by TREAZ_3158 or MetaCyc_GHPL_2845_MONOMER. KEGG R02413.
- H(+) + 3-phosphoshikimate + ADP ⇌ ATP + shikimate in the intracellular. ATP:shikimate 3-phosphotransferase (EC 2.7.1.71), encoded by TREAZ_2329 or MetaCyc_GHPL_10_MONOMER. KEGG R02412.
- 3-Dehydroshikimate + pyrroloquinoline quinol(3-) ⇌ pyrroloquinoline quinone + shikimate in the intracellular. Shikimate:pyrroloquinoline-quinone 3-oxidoreductase (EC 1.1.5.8, 1.1.99.25), encoded by TREAZ_3158. KEGG R02415.
- H(+) + NADH(2-) + 3-Dehydroshikimate ⇌ shikimate + NAD(+) in the intracellular. shikimate:NAD+ 3-oxidoreductase (EC 1.1.1.-, 1.1.1.25, 1.1.1.282), encoded by TREAZ_3158. KEGG R06847.
- H2O + NAD(+) + L-phenylalanine ⇌ H(+) + NADH(2-) + NH4(+) + keto-phenylpyruvate in the intracellular. L-phenylalanine:NAD+ oxidoreductase (deaminating) (EC 1.4.1.20, 1.4.1.9), encoded by TREAZ_0465 or TREAZ_3236. KEGG R00688.
- H2O + dioxygen + L-phenylalanine ⇌ NH4(+) + keto-phenylpyruvate + hydrogen peroxide in the intracellular. L-Phenylalanine:oxygen oxidoreductase (deaminating) (EC 1.4.3.2), encoded by TREAZ_0465 or TREAZ_3236. KEGG R00689.
- H(+) + H2O + dioxygen + L-tyrosine zwitterion ⇌ H(+) + NH4(+) + 3-(4-hydroxyphenyl)pyruvate + hydrogen peroxide in the intracellular. L-Tyrosine:oxygen oxidoreductase (deaminating) (EC 1.4.3.2), encoded by TREAZ_0465 or TREAZ_3236. KEGG R00729.
- pyruvate + L-tyrosine zwitterion ⇌ 3-(4-hydroxyphenyl)pyruvate + L-alanine zwitterion in the intracellular. L-tyrosine:pyruvate aminotransferase (EC 2.6.1.58), encoded by TREAZ_0465 or TREAZ_3236. KEGG R09254.
- pyruvate + L-phenylalanine ⇌ keto-phenylpyruvate + L-alanine zwitterion in the intracellular. L-phenylalanine:pyruvate aminotransferase (EC 2.6.1.58), encoded by TREAZ_0465 or TREAZ_3236. KEGG R00692.
- 2-oxoglutarate + L-phenylalanine ⇌ keto-phenylpyruvate + L-glutamate in the intracellular. L-Phenylalanine:2-oxoglutarate aminotransferase (EC 2.6.1.1, 2.6.1.24, 2.6.1.42, 2.6.1.5, 2.6.1.57, 2.6.1.58, 2.6.1.60, 2.6.1.7, 2.6.1.9), encoded by TREAZ_3236 or TREAZ_0465 or MetaCyc_GHPL_1873_MONOMER or MetaCyc_GHPL_2395_MONOMER or MetaCyc_GHPL_2547_MONOMER. KEGG R00694.
- chorismate(2-) ⇌ prephenate in the intracellular. Chorismate pyruvatemutase (EC 5.4.99.5), encoded by TREAZ_0351 or MetaCyc_GHPL_1987_MONOMER. KEGG R01715.
- H2O + D-erythrose 4-phosphate(2-) + phosphoenolpyruvate ⇌ 7-phospho-2-dehydro-3-deoxy-D-arabino-heptonate + phosphate in the intracellular. Phosphoenolpyruvate:D-erythrose-4-phosphate C-(1-carboxyvinyl)transferase (phosphate hydrolysing, 2-carboxy-2-oxoethyl-forming) (EC 2.5.1.54, 4.1.2.15), encoded by TREAZ_0055 or MetaCyc_GHPL_2980_MONOMER or MetaCyc_GHPL_2282_MONOMER. KEGG R01826.
- (-)-3-dehydroquinate + phosphate ⇌ 7-phospho-2-dehydro-3-deoxy-D-arabino-heptonate in the intracellular. 2-Dehydro-3-deoxy-D-arabino-heptonate 7-phosphate phosphate-lyase (cyclyzing) (EC 4.2.3.4, 4.6.1.3), encoded by TREAZ_0665 or MetaCyc_GHPL_1674_MONOMER. KEGG R03083.
- chorismate(2-) + phosphate ⇌ 5-O-(1-carboxylatovinyl)-3-phosphonatoshikimate in the intracellular. 5-O-(1-Carboxyvinyl)-3-phosphoshikimate phosphate-lyase (chorismate-forming) (EC 4.2.3.5), encoded by TREAZ_3105 or MetaCyc_GHPL_2898_MONOMER. KEGG R01714.
- 3-phosphoshikimate + phosphoenolpyruvate ⇌ 5-O-(1-carboxylatovinyl)-3-phosphonatoshikimate + phosphate in the intracellular. Phosphoenolpyruvate:3-phosphoshikimate 5-O-(1-carboxyvinyl)-transferase (EC 2.5.1.19), no gene assigned. KEGG R03460.
- H2O + 3-Dehydroshikimate ⇌ (-)-3-dehydroquinate in the intracellular. 3-Dehydroquinate hydro-lyase (EC 4.2.1.10), encoded by TREAZ_3158 or MetaCyc_GHPL_2845_MONOMER. KEGG R03084.

Genes: TREAZ_2054, TREAZ_0465, TREAZ_3236, MetaCyc_GHPL_1873_MONOMER, MetaCyc_GHPL_2395_MONOMER, MetaCyc_GHPL_2547_MONOMER, TREAZ_0055, MetaCyc_GHPL_2980_MONOMER, MetaCyc_GHPL_2282_MONOMER, TREAZ_3105, MetaCyc_GHPL_2898_MONOMER, TREAZ_0351, MetaCyc_GHPL_1987_MONOMER, TREAZ_0057, MetaCyc_GHPL_2281_MONOMER, TREAZ_2329, MetaCyc_GHPL_10_MONOMER, TREAZ_3158, MetaCyc_GHPL_2845_MONOMER, TREAZ_0665, MetaCyc_GHPL_1674_MONOMER